Pyrimidine metabolism in Homo sapiens
Subsystem of blankName (saracardoso/Metabolic_Models), a genome-scale metabolic model of Homo sapiens. It holds 73 reactions and 75 genes.

1. MAR04030, EC 2.7.4.6
   ADP + CTP ⇌ ATP + CDP  (mitochondria)
   Genes: NME1-NME2 or NME3 or NME4 or NME5 or NME7 or NME6 or NME1 or NME2
   Evidence: PMID 132087

2. MAR04670, EC 2.7.4.6
   ADP + dCTP ⇌ ATP + dCDP  (cytosol)
   Genes: NME1-NME2 or NME3 or NME4 or NME5 or NME7 or NME6 or NME1 or NME2
   Evidence: PMID 11768308, 2546816, 2832402

3. MAR04512, EC 2.7.4.14
   ADP + dCDP → ATP + dCMP  (cytosol)
   Genes: CMPK1
   Evidence: PMID 10462544, 11912132 Closed in the default model.

4. MAR04510, EC 3.1.3.5
   dCMP + H2O → deoxycytidine + Pi  (cytosol)
   Genes: ACP3 or NT5C2 or NT5C1A or NT5C3A or NT5C or NT5E or NT5C3B or RBAK or NT5C1B or NT5M or NT5C1B-RDH14
   Evidence: PMID 11690631, 17405878, 6284244, 7999131 Closed in the default model.

5. MAR04513, EC 2.7.1.74
   ATP + deoxycytidine → ADP + dCMP + H+  (cytosol)
   Genes: DCK
   Evidence: PMID 12036920, 1657002, 213049, 8399394, 9342341, 9593124

6. MAR04514, EC 3.5.4.14
   deoxycytidine + H2O → deoxyuridine + NH3  (cytosol)
   Genes: AICDA or CDA

7. MAR06623, EC 2.7.1.21
   deoxyuridine + dGTP → dGDP + dUMP + H+  (cytosol)
   Genes: TK1
   Evidence: PMID 11812127

8. MAR04642, EC 3.1.3.-
   dUMP + H2O → deoxyuridine + Pi  (cytosol)
   Genes: NT5C or NT5M Closed in the default model.

9. MAR04644, EC 2.1.1.45
   5,10-methylene-THF + dUMP ⇌ dihydrofolate + dTMP  (cytosol)
   Genes: TYMS
   Evidence: PMID 15375535, 15992031, 34155, 3567221, 8621617

10. MAR04056, EC 3.1.3.5, 3.1.3.35
   dTMP + H2O → Pi + thymidine  (cytosol)
   Genes: ACP3 or NT5C2 or NT5C1A or NT5C3A or NT5C or NT5E or NT5C3B or RBAK or NT5C1B or NT5M or NT5C1B-RDH14
   Evidence: PMID 14235544, 15262124, 15990964 Closed in the default model.

11. MAR04485, EC 2.4.2.1, 2.4.2.4
   2-deoxy-D-ribose-1-phosphate + thymine ⇌ Pi + thymidine  (cytosol)
   Genes: TYMP or PNP
   Evidence: PMID 15262124, 15990964

12. MAR04637, EC 2.7.4.12, 2.7.4.9
   ADP + dTDP ⇌ ATP + dTMP  (cytosol)
   Genes: DTYMK
   Evidence: PMID 8845311

13. MAR04675, EC 2.7.4.6
   ATP + dUDP → ADP + dUTP  (mitochondria)
   Genes: NME1-NME2 or NME3 or NME4 or NME5 or NME7 or NME6 or NME1 or NME2
   Evidence: PMID 132087 Closed in the default model.

14. MAR04643, EC 3.6.1.23, 3.6.1.19
   dUTP + H2O → dUMP + H+ + PPi  (mitochondria)
   Genes: ITPA or DUT
   Evidence: PMID 8631816

15. MAR06621, EC 1.17.4.1
   dUTP + H2O + oxidized thioredoxin ⇌ thioredoxin + UTP  (mitochondria)
   Genes: (RRM2B and TXN2 and RRM1 and RRM2) or (RRM2B and TXN and RRM1 and RRM2)
   Evidence: PMID 6997299, 8483833

16. Ribonucleoside-Diphosphate Reductase, EC 1.17.4.1
   thioredoxin + UTP ⇌ dUTP + H2O + oxidized thioredoxin  (mitochondria)
   Evidence: PMID 6997299, 8483833

17. MAR06615, EC 2.7.4.6
   dADP + dTTP → dATP + dTDP  (mitochondria)
   Genes: NME1-NME2 or NME3 or NME4 or NME5 or NME7 or NME6 or NME1 or NME2
   Evidence: PMID 3026468 Closed in the default model.

18. MAR06612, EC 2.7.4.9
   dADP + dTDP ⇌ dATP + dTMP  (mitochondria)
   Genes: DTYMK
   Evidence: PMID 8024690

19. MAR04484, EC 3.1.3.5, 3.1.3.35
   dTMP + H2O → Pi + thymidine  (mitochondria)
   Genes: ACP3 or NT5C2 or NT5C1A or NT5C3A or NT5C or NT5E or NT5C3B or RBAK or NT5C1B or NT5M or NT5C1B-RDH14
   Evidence: PMID 14235544, 15262124, 15990964 Closed in the default model.

20. DTMP Kinase in Mitochondria
   ATP + dTMP → ADP + dTDP  (mitochondria)
   Genes: DTYMK
   Evidence: PMID 17403938 Closed in the default model.

21. MAR06616, EC 2.7.4.6
   dADP + dTTP → dATP + dTDP  (nucleus)
   Genes: NME1-NME2 or NME3 or NME4 or NME5 or NME7 or NME6 or NME1 or NME2
   Evidence: PMID 3026468 Closed in the default model.

22. MAR03793, EC 2.6.1.40
   2-methyl-3-oxopropanoate + alanine → D-3-amino-isobutanoate + pyruvate  (mitochondria)
   Genes: AGXT2
   Evidence: PMID 5773299 Closed in the default model.

23. MAR03931, EC 1.8.1.9
   H+ + NADPH + oxidized thioredoxin → NADP+ + thioredoxin  (cytosol)
   Genes: TXNRD2 or TXNRD3 or TXNRD1
   Evidence: PMID 10462449, 11060283, 15110392

24. MAR04008, EC 2.7.4.14, 2.7.4.4
   ADP + UDP → ATP + UMP  (cytosol)
   Genes: CMPK1
   Evidence: PMID 10462544, 11912132, 132087, 7581800, 8867780 Closed in the default model.

25. MAR03970, EC 3.1.3.5
   H2O + UMP → Pi + uridine  (cytosol)
   Genes: NT5C2 or NT5C1A or NT5C3A or NT5C or NT5E or NT5C3B or NT5C1B or NT5M or NT5C1B-RDH14 Closed in the default model.

26. MAR03969, EC 2.7.1.48
   ITP + uridine → H+ + IDP + UMP  (cytosol)
   Genes: UCK1 or UCK2 Closed in the default model.

27. MAR04579, EC 2.4.2.3
   Pi + uridine ⇌ ribose-1-phosphate + uracil  (cytosol)
   Genes: UPP2 or UPP1
   Evidence: PMID 8339277

28. MAR04343, EC 2.4.2.9
   PRPP + uracil → PPi + UMP  (cytosol)
   Genes: UPRT Closed in the default model.

29. MAR04345, EC 1.3.1.2
   5,6-Dihydrouracil + NADP+ ⇌ H+ + NADPH + uracil  (cytosol)
   Genes: DPYD
   Evidence: PMID 15450176, 8429016

30. MAR05299, EC 2.7.1.48
   ATP + uridine → ADP + H+ + UMP  (cytosol)
   Genes: UCK1 or UCK2 or UCKL1
   Evidence: PMID 11306702, 9923963 Closed in the default model.

31. MAR05352, EC 2.7.1.48
   dUTP + uridine → dUDP + H+ + UMP  (cytosol)
   Genes: UCK1 or UCK2 or UCKL1
   Evidence: PMID 11306702, 11494055, 64250, 9923963 Closed in the default model.

32. MAR04034, EC 6.3.5.5
   2 ATP + glutamine + H2O + HCO3- → 2 ADP + carbamoyl-phosphate + glutamate + 2 H+ + Pi  (cytosol)
   Genes: CAD
   Evidence: PMID 2472341, 29209, 8089153

33. MAR04050, EC 2.1.3.2
   H+ + N-carbamoyl-L-aspartate + Pi ⇌ aspartate + carbamoyl-phosphate  (cytosol)
   Genes: CAD
   Evidence: PMID 13319326, 29209

34. MAR04036, EC 4.1.1.23
   H+ + orotidine-5-phosphate → CO2 + UMP  (cytosol)
   Genes: UMPS
   Evidence: PMID 856170, 8631878, 9042911

35. MAR04059, EC 3.6.1.5, 3.6.1.6
   H2O + UDP → H+ + Pi + UMP  (endoplasmic reticulum)
   Genes: ENTPD2 or ENTPD1 or ENTPD3 or CANT1 or ENTPD5 or ENTPD8 or ENTPD4 or ENTPD6
   Evidence: PMID 10858452

36. MAR04060, EC 3.6.1.5, 3.6.1.6
   H2O + UDP → H+ + Pi + UMP  (extracellular)
   Genes: ENTPD2 or ENTPD1 or ENTPD3 or CANT1 or ENTPD5 or ENTPD8 or ENTPD4 or ENTPD6
   Evidence: PMID 10858452 Closed in the default model.

37. MAR04127, EC 3.6.1.8, 3.6.1.9, 3.6.1.45
   H2O + UDP-glucose → glucose-1-phosphate + 2 H+ + UMP  (cytosol)
   Genes: ENPP3 or NUDT14 or ENPP1
   Evidence: PMID 11579996, 11946484, 12429023, 12846830, 1315502, 2822037, 2848456, 3001038, 4403504, 7532398, 7860751, 8001561 Closed in the default model.

38. MAR04177, EC 3.1.3.5
   CMP + H2O → cytidine + Pi  (cytosol)
   Genes: ACP3 or NT5C2 or NT5C1A or NT5C3A or NT5C or NT5E or NT5C3B or RBAK or NT5C1B or NT5M or NT5C1B-RDH14
   Evidence: PMID 7479738 Closed in the default model.

39. MAR04182, EC 2.7.1.-
   cytidine + GTP → CMP + GDP + H+  (cytosol)
   Genes: FAM20B or FN3KRP or NOL9 or FN3K or FGGY Closed in the default model.

40. MAR04580, EC 3.5.4.5
   cytidine + H2O → NH3 + uridine  (cytosol)
   Genes: AICDA or CDA or APOBEC4
   Evidence: PMID 17066440, 17560270, 17640070, 17672864, 18306229

41. MAR04676, EC 2.7.1.48
   cytidine + dUTP → CMP + dUDP + H+  (cytosol)
   Genes: UCK1 or UCK2 or UCKL1
   Evidence: PMID 11306702, 9923963 Closed in the default model.

42. MAR04179, EC 3.1.3.5
   CMP + H2O → cytidine + Pi  (extracellular)
   Genes: ACP3 or NT5C2 or NT5C1A or NT5C3A or NT5C or NT5E or NT5C3B or RBAK or NT5C1B or NT5M or NT5C1B-RDH14
   Evidence: PMID 7479738 Closed in the default model.

43. MAR04192, EC 3.6.1.5
   CTP + H2O → CDP + H+ + Pi  (extracellular)
   Genes: ENTPD1 or ENTPD3 or ENTPD8
   Evidence: PMID 15652174, 16752921, 17095758

44. MAR04183, EC 3.6.1.5
   CDP + H2O → CMP + H+ + Pi  (extracellular)
   Genes: ENTPD1 or ENTPD3 or ENTPD8
   Evidence: PMID 15652174, 16752921, 17095758 Closed in the default model.

45. MAR04210, EC 2.7.1.40
   H+ + PEP + UDP → pyruvate + UTP  (cytosol)
   Genes: PKM or PKLR
   Evidence: PMID 1009117, 7154942

46. MAR06627, EC 2.7.1.40
   dTDP + H+ + PEP ⇌ dTTP + pyruvate  (cytosol)
   Genes: PKM or PKLR
   Evidence: PMID 8967971, 10585400

47. MAR06614, EC 2.7.4.6
   dADP + dTTP → dATP + dTDP  (cytosol)
   Genes: NME1-NME2 or NME3 or NME4 or NME5 or NME7 or NME6 or NME1 or NME2
   Evidence: PMID 3026468 Closed in the default model.

48. MAR04635, EC 2.7.4.6
   ADP + dTTP → ATP + dTDP  (cytosol)
   Genes: NME1-NME2 or NME3 or NME4 or NME5 or NME7 or NME6 or NME1 or NME2
   Evidence: PMID 132087 Closed in the default model.

49. MAR04006, EC 2.7.4.6
   ADP + UTP → ATP + UDP  (cytosol)
   Genes: NME1-NME2 or NME3 or NME4 or NME5 or NME7 or NME6 or NME1 or NME2
   Evidence: PMID 132087 Closed in the default model.

50. MAR04032, EC 6.3.4.2
   ATP + NH3 + UTP → ADP + CTP + H+ + Pi  (cytosol)
   Genes: CTPS2 or CTPS1
   Evidence: PMID 10064135, 7695960, 8365402, 932036

51. MAR04028, EC 2.7.4.6
   ADP + CTP → ATP + CDP  (cytosol)
   Genes: NME1-NME2 or NME3 or NME4 or NME5 or NME7 or NME6 or NME1 or NME2
   Evidence: PMID 132087 Closed in the default model.

52. MAR04194, EC 6.3.4.2
   ATP + glutamine + H2O + UTP → ADP + CTP + glutamate + 2 H+ + Pi  (cytosol)
   Genes: CTPS2 or CTPS1
   Evidence: PMID 16820675, 932036 Closed in the default model.

53. MAR04211, EC 3.6.1.19
   H2O + UTP → H+ + PPi + UMP  (extracellular)
   Genes: ITPA
   Evidence: PMID 15652174, 16752921, 17095758

54. MAR04346, EC 3.5.2.2
   5,6-Dihydrouracil + H2O → 3-ureidopropionate + H+  (cytosol)
   Genes: DPYSL2 or DPYSL3 or DPYS
   Evidence: PMID 2827580 Closed in the default model.

55. MAR04470, EC 1.3.1.2
   H+ + NADH + thymine → dihydrothymine + NAD+  (cytosol)
   Genes: DPYD
   Evidence: PMID 1260500, 8615641

56. MAR04736, EC 3.5.2.2
   dihydrothymine + H2O → 3-ureidoisobutyrate + H+  (cytosol)
   Genes: DPYS
   Evidence: PMID 17065093 Closed in the default model.

57. MAR04819, EC 3.5.1.6
   3-ureidoisobutyrate + H+ + H2O → CO2 + D-3-amino-isobutanoate + NH3  (cytosol)
   Genes: UPB1
   Evidence: PMID 10542323, 3678231 Closed in the default model.

58. Beta-Ureidopropionase (D-3-Amino-Isobutanoate Forming), EC 3.5.1.6
   3-ureidoisobutyrate + 2 H+ + H2O → CO2 + D-3-amino-isobutanoate + NH4+  (cytosol)
   Genes: UPB1
   Evidence: PMID 11508704, 5773299 Closed in the default model.

59. MAR04471, EC 1.3.1.2
   H+ + NADH + thymine → dihydrothymine + NAD+  (mitochondria)
   Genes: DPYD
   Evidence: PMID 1260500, 8615641

60. MAR04472, EC 1.3.1.2
   H+ + NADPH + thymine → dihydrothymine + NADP+  (cytosol)
   Genes: DPYD
   Evidence: PMID 15450176

61. MAR04577, EC 2.4.2.10
   orotidine-5-phosphate + PPi ⇌ orotate + PRPP  (cytosol)
   Genes: UMPS
   Evidence: PMID 6338005

62. MAR04575, EC 1.3.5.2, 1.3.1.14
   (S)-dihydroorotate [cytosol] + ubiquinone [mitochondria] ⇌ orotate [cytosol] + ubiquinol [mitochondria]
   Genes: DHODH
   Evidence: PMID 184741, 199900, 216313, 2540819, 3733756, 6186531, 7196415, 8925840, 9179295

63. MAR04608, EC 3.5.2.3
   (S)-dihydroorotate + H2O ⇌ H+ + N-carbamoyl-L-aspartate  (cytosol)
   Genes: CAD
   Evidence: PMID 2903106, 4831620

64. MAR04672, EC 3.5.4.13
   dCTP + H2O → dUTP + NH3  (cytosol) Closed in the default model.

65. MAR04673, EC 2.7.4.6
   ADP + dUTP → ATP + dUDP  (cytosol)
   Genes: NME1-NME2 or NME3 or NME4 or NME5 or NME7 or NME6 or NME1 or NME2
   Evidence: PMID 132087 Closed in the default model.

66. DUTP Diphosphatase
   dUTP + H2O → dUMP + H+ + PPi  (cytosol) Closed in the default model.

67. MAR06622, EC 1.17.4.1
   thioredoxin + UTP → dUTP + H2O + oxidized thioredoxin  (nucleus)
   Genes: (RRM2B and TXN2 and RRM1 and RRM2) or (RRM2B and TXN and RRM1 and RRM2)
   Evidence: PMID 6997299, 8483833

68. MAR06624, EC 2.7.1.21
   deoxyuridine + dGTP → dGDP + dUMP + H+  (mitochondria)
   Genes: TK2
   Evidence: PMID 11812127 Closed in the default model.

69. MAR08072
   2-deoxy-D-ribose-1-phosphate + H2O → deoxyribose + Pi  (cytosol) Closed in the default model.

70. MAR08637
   cytosine + H2O → NH3 + uracil  (cytosol)

71. 2-Deoxyguanosine 5-Triphosphate Pyrophosphohydrolase, EC 3.6.1.19
   H2O + dGTP ⇌ H+ + PPi + dGMP  (extracellular)
   Genes: ITPA
   Evidence: PMID 15652174, 16752921, 17095758

72. DTTP Nucleotidohydrolase, EC 3.6.1.39
   H2O + dTTP → H+ + Pi + dTDP  (extracellular)
   Genes: ENTPD1 or ENTPD3 or ENTPD8
   Evidence: PMID 1320895, 6097526, 6297538 Closed in the default model.

73. DTDP Diphosphohydrolase, EC 3.6.1.5
   H2O + dTDP → H+ + Pi + dTMP  (extracellular)
   Genes: ENTPD1 or ENTPD3 or ENTPD8
   Evidence: PMID 15652174, 16752921, 17095758 Closed in the default model.